Folate Biosynthesis (SMP0428681)

Organism: Prevotella salivae DSM 15606
Category: Metabolite Pathway / Metabolic
Propagated by homology from SMP0000925

Description
The biosynthesis of folic acid begins as a product of purine nucleotides de novo biosynthesis pathway. Purine nucleotides are involved in a reaction with water through a GTP cyclohydrolase 1 protein complex, resulting in a hydrogen ion, formic acid and 7,8-dihydroneopterin 3-triphosphate. The latter compound is dephosphorylated through a dihydroneopterin triphosphate pyrophosphohydrolase resulting in the release of a pyrophosphate, hydrogen ion and 7,8-dihydroneopterin 3-phosphate. The latter product reacts with water spontaneously resulting in the release of a phosphate and a 7,8 -dihydroneopterin. 7,8 -dihydroneopterin reacts with a dihydroneopterin aldolase, releasing a glycoaldehyde and 6-hydroxymethyl-7,9-dihydropterin. Continuing, 6-hydroxymethyl-7,9-dihydropterin is phosphorylated with a ATP-driven 6-hydroxymethyl-7,8-dihydropterin pyrophosphokinase resulting in a (2-amino-4-hydroxy-7,8-dihydropteridin-6-yl)methyl diphosphate. Chorismate is metabolized by reacting with L-glutamine through a 4-amino-4-deoxychorismate synthase resulting in L-glutamic acid and 4-amino-4-deoxychorismate. The latter product is then catalyzed via an aminodeoxychorismate lyase resulting in pyruvic acid, hydrogen ion and p-aminobenzoic acid. (2-amino-4-hydroxy-7,8-dihydropteridin-6-yl)methyl diphosphate and p-aminobenzoic acid react with the help of a dihydropteroate synthase resulting in pyrophosphate and 7,8-dihydropteroic acid. This compound then reacts with L-glutamic acid through an ATP driven bifunctional folylpolyglutamate synthease / dihydrofolate synthease resulting in a 7,8-dihydrofolate monoglutamate. 7,8-dihydrofolate monoglutamate is then reduced via a NADPH mediated dihydrofolate reductase resulting in a tetrahydrofate which will continue and become a metabolite of the folate pathway